Streptomycin biosynthesis - Streptococcus suis 98HAH33 (serotype 2)
KEGG pathway ssv00521
Organism: Streptococcus suis 98HAH33 (serotype 2) (Prokaryotes > Bacteria > Bacilli > Streptococcus)
Projected from a reference pathway through KEGG orthologs, so not all of it need apply to this organism.
Only part of this genome's gene assignments is listed here.
Class: Metabolism > Biosynthesis of other secondary metabolites

[dTDP-L-Rha biosynthesis, Glc-1P => dTDP-L-Rha (module M00793, complete in this genome)]
1. D-Glucose 1-phosphate => dTDP-glucose. dTTP + D-Glucose 1-phosphate <=> Diphosphate + dTDP-glucose (R02328, EC 2.7.7.24). Catalysed by glucose-1-phosphate thymidylyltransferase: SSU98_1316.
2. dTDP-glucose => dTDP-4-oxo-6-deoxy-D-glucose. dTDP-glucose <=> dTDP-4-oxo-6-deoxy-D-glucose + H2O (R06513, EC 4.2.1.46). Catalysed by dTDP-glucose 4,6-dehydratase: SSU98_1313.
3. dTDP-4-oxo-6-deoxy-D-glucose <=> dTDP-4-dehydro-beta-L-rhamnose (R06514, EC 5.1.3.13). Catalysed by dTDP-4-dehydrorhamnose 3,5-epimerase: SSU98_1315.
4. dTDP-4-dehydro-beta-L-rhamnose => dTDP-L-rhamnose. dTDP-L-rhamnose + NADP+ <=> dTDP-4-dehydro-beta-L-rhamnose + NADPH + H+ (R02777, EC 1.1.1.133). Catalysed by dTDP-4-dehydrorhamnose reductase: SSU98_1311.

[Further reactions]
* D-Glucose 1-phosphate <=> D-Glucose 6-phosphate (R08639, EC 5.4.2.2). Catalysed by phosphoglucomutase: SSU98_0687.
* 1D-myo-Inositol 3-phosphate => myo-Inositol. 1D-myo-Inositol 3-phosphate + H2O <=> myo-Inositol + Orthophosphate (R01187, EC 3.1.3.25). Catalysed by myo-inositol-1(or 4)-monophosphatase: SSU98_1119.
* D-Glucose => D-Glucose 6-phosphate. ATP + D-Glucose <=> ADP + D-Glucose 6-phosphate (R00299, EC 2.7.1.2). Catalysed by glucokinase: SSU98_0832.

[Modules complete in this genome]
* dTDP-L-Rha biosynthesis, Glc-1P => dTDP-L-Rha (M00793)
